# Cardiolipin Biosynthesis CL(12:0/a-17:0/i-18:0/22:0) (SMP0619401)

Organism: Rattus norvegicus
Category: Metabolite Pathway / Metabolic
Propagated by homology from SMP0192526

## Summary
Cardiolipin (CL) is an important component of the inner mitochondrial membrane where it constitutes about 20% of the total lipid composition. It is essential for the optimal function of numerous enzymes that are involved in mitochondrial energy metabolism (Wikipedia). Cardiolipin biosynthesis occurs mainly in the mitochondria, but there also exists an alternative synthesis route for CDP-diacylglycerol that takes place in the endoplasmic reticulum. This second route may supplement this pathway. All membrane-localized enzymes are coloured dark green in the image. First, dihydroxyacetone phosphate (or glycerone phosphate) from glycolysis is used by the cytosolic enzyme glycerol-3-phosphate dehydrogenase [NAD(+)] to synthesize sn-glycerol 3-phosphate. Second, the mitochondrial outer membrane enzyme glycerol-3-phosphate acyltransferase esterifies an acyl-group to the sn-1 position of sn-glycerol 3-phosphate to form 1-acyl-sn-glycerol 3-phosphate (lysophosphatidic acid or LPA). Third, the enzyme 1-acyl-sn-glycerol-3-phosphate acyltransferase converts LPA into phosphatidic acid (PA or 1,2-diacyl-sn-glycerol 3-phosphate) by esterifying an acyl-group to the sn-2 position of the glycerol backbone. PA is then transferred to the inner mitochondrial membrane to continue cardiolipin synthesis. Fourth, magnesium-dependent phosphatidate cytidylyltransferase catalyzes the conversion of PA into CDP-diacylglycerol. Fifth, CDP-diacylglycerol--glycerol-3-phosphate 3-phosphatidyltransferase synthesizes phosphatidylglycerophosphate (PGP). Sixth, phosphatidylglycerophosphatase and protein-tyrosine phosphatase dephosphorylates PGP to form phosphatidylglycerol (PG). Last, cardiolipin synthase catalyzes the synthesis of cardiolipin by transferring a phosphatidyl group from a second CDP-diacylglycerol to PG. It requires a divalent metal cation cofactor.

## References
PMID 15057822, PMID 22673903, PMID 15489334, PMID 15632090